One subsystem of KBase model GCF_000024025.1, a genome-scale metabolic model of Catenulispora acidiphila DSM 44928: 6 reactions and 14 genes.
The model file names no subsystems; reactions are grouped by the subsystem or pathway that their identifiers have in BiGG, VMH, KEGG or MetaCyc, so a group may be only a fragment of its pathway.

reaction | equation | compartment | EC | gene rule | PMID
2-phenylacetamide amidohydrolase | H2O + H+ + 2-Phenylacetamide <-> NH3 + PACT | cytosol | 3.5.1.4 | CACI_RS09345 | -
Phenylacetate:CoA ligase | ATP + CoA + PACT -> PPi + AMP + 2 H+ + Phenylacetyl-CoA | cytosol | 6.2.1.30 | CACI_RS30625 | -
3-phenylpropanoate,NADH:oxygen oxidoreductase (2,3-hydroxylating) | NADH + O2 + H+ + Phenylpropanoate -> NAD + cis-3-(3-carboxyethyl)-3,5-cyclohexadiene-1,2-diol | cytosol | 1.14.12.19 | CACI_RS21430 | -
(S)-3-hydroxyacyl-CoA:NAD+ oxidoreductase | NAD + 4 H+ + (3S)-3-Hydroxyadipyl-CoA <-> NADH + 3-Oxoadipyl-CoA | cytosol | 1.1.1.157, 1.1.1.35 | CACI_RS06135 and CACI_RS36750 and CACI_RS33575 and CACI_RS26020 and CACI_RS06070 and CACI_RS22410 and CACI_RS18705 | -
L-Phenylalanine:2-oxoglutarate aminotransferase | 2-Oxoglutarate + L-Phenylalanine <-> L-Glutamate + Phenylpyruvate | cytosol | 2.6.1.1, 2.6.1.5, 2.6.1.57 | CACI_RS00790 and CACI_RS28380 | -
Phenylpyruvate:oxygen oxidoreductase (hydroxylating,decarboxylating) | O2 + Phenylpyruvate -> CO2 + 2-Hydroxyphenylacetate | cytosol | 1.13.11.27 | CACI_RS07400 and CACI_RS16195 | -

Genes: CACI_RS09345, CACI_RS07400, CACI_RS16195, CACI_RS21430, CACI_RS30625, CACI_RS06135, CACI_RS36750, CACI_RS33575, CACI_RS26020, CACI_RS06070, CACI_RS22410, CACI_RS18705, CACI_RS00790, CACI_RS28380

Subsystem: Phenylalanine metabolism